One subsystem of Klebsiella_variicola_Metacyc (JunGeng/Microbiota-D3), a genome-scale metabolic model of Klebsiella variicola: 7 reactions and 9 genes.

1. 2,3-bisphosphoglycerate-dependent phosphoglycerate mutase, EC 5.4.2.11
   2-phospho-D-glycerate ⇌ 3-phospho-D-glycerate  (system)
   Genes: WP_002895089.1

2. phosphoglycerate kinase;3-phosphoglycerate kinase, EC 2.7.2.3
   ATP + 3-phospho-D-glycerate ⇌ ADP + 3-phospho-D-glyceroyl-phosphate  (system)
   Genes: WP_008806453.1

3. glyceraldehyde-3-phosphate dehydrogenase;NAD-dependent glyceraldehyde-3-phosphate dehydrogenase;NAD+-dependent glyceraldehyde-3-phosphate dehydrogenase;glyceraldehyde 3-phosphate dehydrogenase, EC 1.2.1.12
   D-glyceraldehyde 3-phosphate + NAD+ + phosphate ⇌ 3-phospho-D-glyceroyl-phosphate + NADH + H+  (system)
   Genes: WP_008807628.1 or WP_040968465.1

4. glucose-6-phosphate dehydrogenase;glucose-6-phosphate 1-dehydrogenase;NADP+-dependent glucose-6-phosphate dehydrogenase, EC 1.1.1.49
   D-glucose-6-phosphate + NADP+ → 6-phospho D-glucono-1,5-lactone + NADPH + H+  (system)
   Genes: WP_008804260.1

5. 6-phosphogluconolactonase, EC 3.1.1.31
   6-phospho D-glucono-1,5-lactone + H2O → D-gluconate 6-phosphate + H+  (system)
   Genes: WP_016160516.1

6. enolase;phosphoglycerate enolase;phosphopyruvate hydratase, EC 4.2.1.11
   2-phospho-D-glycerate ⇌ phosphoenolpyruvate + H2O  (system)
   Genes: WP_008806243.1

7. pyruvate kinase, EC 2.7.1.40
   ADP + phosphoenolpyruvate + H+ → ATP + pyruvate  (system)
   Genes: WP_002911440.1 or WP_012541397.1

Genes: WP_002895089.1, WP_008804260.1, WP_008807628.1, WP_040968465.1, WP_016160516.1, WP_008806243.1, WP_008806453.1, WP_002911440.1, WP_012541397.1

Subsystem: Entner-Doudoroff pathway I